# S-Adenosyl-L-Methionine Biosynthesis (SMP0435197)

Organism: Bacteroides thetaiotaomicron VPI-5482
Category: Metabolite Pathway / Metabolic
Propagated by homology from SMP0000857

## Description
S-adenosyl-L-methionine biosynthesis(SAM) is synthesized in the cytosol of the cell from L-methionine and ATP. This reaction is catalyzed by methionine adenosyltransferase. L methione is taken up from the environment through a complex reaction coupled transport and then proceeds too synthesize the s adenosylmethionine through a adenosylmethionine synthase. S-adenosylmethionine then interacts with a hydrogen ion through an adenosylmethionine decarboxylase resulting in a carbon dioxide and a S-adenosyl 3-methioninamine. This compound interacts with a putrescine through a spermidine synthase resulting in a spermidine, a hydrogen ion and a S-methyl-5'-thioadenosine. The latter compound is degraded by interacting with a water molecule through a 5' methylthioadenosine nucleosidase resulting in an adenine and a S-methylthioribose which is then release into the environment